1550024.413 (emmamglass/ProbioticsAndWomensHealth): Glyoxylate and dicarboxylate metabolism
Organism: Ruthenibacterium lactatiformans
11 reactions and 16 genes.
The model file names no subsystems; reactions are grouped by the subsystem or pathway that their identifiers have in BiGG, VMH, KEGG or MetaCyc, so a group may be only a fragment of its pathway.
Identifiers like dgi:Desgi_1958 are KEGG genes, often of other species, which seem to stand in for this genome's matching genes.

- Ethylmalonyl-CoA <=> (2R)-ethylmalonyl-CoA in the cytosol. (2S)-ethylmalonyl-CoA epimerase (EC 5.1.99.1), encoded by dgi:Desgi_1958.
- 4-Hydroxy-2-oxoglutarate <=> Glyoxalate + Pyruvate in the cytosol. 2-Keto-4-Hydroxyglutaric Aldolase (EC 4.1.3.16, 4.1.3.42), encoded by hsd:SD1D_0108 or ibu:IB211_00312.
- NAD + Glycolate <=> NADH + Glyoxalate + H+ in the cytosol. Glycolate dehydrogenase (NAD) (EC 1.1.1.26, 1.1.1.29, 1.1.99.14), encoded by sbu:SpiBuddy_0178.
- Glycerate + NADP <=> Tartronate semialdehyde + NADPH + H+ in the cytosol. (R)-Glycerate:NADP+ oxidoreductase (EC 1.1.1.60), encoded by ruk:A4V00_01005 or fpla:A4U99_15370.
- NAD + Glycerate <=> NADH + H+ + Tartronate semialdehyde in the cytosol. 2-Hydroxy-3-Oxopropionate Reductase (EC 1.1.1.60), encoded by ruk:A4V00_01005 or fpla:A4U99_15370.
- Hydroxypyruvate <=> Tartronate semialdehyde in the cytosol. Hydroxypyruvate Aldose-Ketose-Isomerase (EC 5.3.1.22), encoded by npp:PP1Y_Mpl7589.
- (R)-3-Hydroxybutanoyl-CoA <=> Crotonyl-CoA + H2O in the cytosol. (3R)-3-Hydroxybutanoyl-CoA hydro-lyase (EC 4.2.1.55), encoded by hcp:HCN_0958.
- NAD + Formate => NADH + CO2 in the cytosol. Nad+ Oxidoreductase (EC 1.17.1.9, 1.2.1.2), encoded by opr:Ocepr_2028 or gni:GNIT_3321.
- 2-Phosphoglycolate + H2O => Glycolate + Phosphate in the cytosol. Phosphoglycolate Phosphatase, Glyoxysomal (EC 3.1.3.18), encoded by fpra:CG447_01465 or vbs:EGM51_12845 or ova:OBV_33830 or sag:SAG0704.
- 1,2-Ethanediol + NAD <=> NADH + H+ + Glycolaldehyde in the cytosol. 1,2-Ethanediol:Nad+ Oxidoreductase (EC 1.1.1.77), encoded by abao:BEQ56_06400.
- NAD + Glycine + Tetrahydrofolate <=> NADH + CO2 + NH3 + 5-10-Methylenetetrahydrofolate in the cytosol. Aminomethyltransferase (EC 1.4.4.2, 1.8.1.4, 2.1.2.10), encoded by capn:CBG49_07080.